Steroid biosynthesis in Saccharomyces cerevisiae S288C
Subsystem of The Consensus Genome-Scale Metabolic Model of Yeast (hongzhonglu/digital_cell_course), a genome-scale metabolic model of Saccharomyces cerevisiae S288C. It holds 19 reactions and 15 genes.

1. acyl-CoA:sterol acyltransferase (oleoyl-CoA:ergosterol), ER membrane (r_0127), EC 2.3.1.26
   oleoyl-CoA + ergosterol => CoA + ergosteryl oleate  (endoplasmic reticulum membrane)
   Genes: ARE1 or ARE2
   Evidence: PMID 10672016
   Note: rxnDirection curated (PR #227)

2. C-s24 sterol reductase (r_0244), EC 1.3.1.71
   ergosta-5,7,22,24(28)-tetraen-3beta-ol + H+ + NADPH => ergosterol + NADP(+)  (endoplasmic reticulum)
   Genes: ERG4

3. lanosterol synthase (r_0698), EC 5.4.99.7
   (S)-2,3-epoxysqualene => lanosterol  (cytoplasm)
   Genes: ERG7

4. cytochrome P450 lanosterol 14-alpha-demethylase (NADP) (r_0317), EC 1.14.13.70, 1.6.2.4
   2 H+ + lanosterol + 3 NADPH + 3 oxygen => 4,4-dimethyl-5alpha-cholesta-8,14,24-trien-3beta-ol + formate + 4 H2O + 3 NADP(+)  (cytoplasm)
   Genes: ERG11 and NCP1
   Evidence: PMID 10622712

5. C-14 sterol reductase (r_0231), EC 1.3.1.70
   4,4-dimethyl-5alpha-cholesta-8,14,24-trien-3beta-ol + H+ + NADPH => 14-demethyllanosterol + NADP(+)  (cytoplasm)
   Genes: ERG24

6. C-4 sterol methyl oxidase (4,4-dimethylzymosterol) (r_0241), EC 1.14.13.72
   14-demethyllanosterol [cytoplasm] + 5 H+ [cytoplasm] + 3 oxygen [cytoplasm] + 6 Ferrocytochrome b5 [endoplasmic reticulum membrane] => 4beta-methylzymosterol-4alpha-carboxylic acid [cytoplasm] + 4 H2O [cytoplasm] + 6 Ferricytochrome b5 [endoplasmic reticulum membrane]
   Genes: ERG25
   Note: model.S(601,217) curated (PR #222)

7. C-3 sterol dehydrogenase (4-methylzymosterol) (r_0235), EC 1.1.1.170
   4beta-methylzymosterol-4alpha-carboxylic acid + NAD => 3-dehydro-4-methylzymosterol + CO2 + NADH  (cytoplasm)
   Genes: ERG26
   Note: model.S(601,211) curated (PR #222)

8. C-3 sterol keto reductase (4-methylzymosterol) (r_0236), EC 1.1.1.270
   3-dehydro-4-methylzymosterol + H+ + NADPH => 4alpha-methylzymosterol + NADP(+)  (cytoplasm)
   Genes: ERG27

9. C-4 methyl sterol oxidase (r_0238), EC 1.14.13.72
   4alpha-methylzymosterol + H+ + NADPH + oxygen => H2O + NADP(+) + zymosterol intermediate 1a  (cytoplasm)
   Genes: ERG25

10. C-3 sterol dehydrogenase (r_0234), EC 1.1.1.170
   NADP(+) + zymosterol intermediate 1c => CO2 + NADPH + zymosterol intermediate 2  (cytoplasm)
   Genes: ERG26
   Evidence: PMID 22194828
   Note: model.S(601,210) curated (PR #222)

11. C-3 sterol keto reductase (zymosterol) (r_0237), EC 1.1.1.270
   H+ + NADPH + zymosterol intermediate 2 => NADP(+) + zymosterol  (cytoplasm)
   Genes: ERG27

12. S-adenosyl-methionine delta-24-sterol-c-methyltransferase (r_0986), EC 2.1.1.41
   S-adenosyl-L-methionine + zymosterol => fecosterol + H+ + S-adenosyl-L-homocysteine  (cytoplasm)
   Genes: ERG6

13. C-8 sterol isomerase (r_0243), EC 5.-.-.-
   fecosterol => episterol  (cytoplasm)
   Genes: ERG2

14. C-5 sterol desaturase (r_0242), EC 1.14.19.20
   episterol + H+ + NADPH + oxygen => ergosta-5,7,24(28)-trien-3beta-ol + 2 H2O + NADP(+)  (cytoplasm)
   Genes: ERG3

15. cholestenol delta-isomerase, lumped reaction (r_1682)
   oxygen + S-adenosyl-L-methionine + zymosterol => ergosta-5,7,22,24(28)-tetraen-3beta-ol + H+ + 2 H2O + S-adenosyl-L-homocysteine  (cytoplasm)

16. C-4 methyl sterol oxidase (r_0239), EC 1.14.13.72
   H+ + NADPH + oxygen + zymosterol intermediate 1a => 2 H2O + NADP(+) + zymosterol intermediate 1b  (cytoplasm)
   Genes: ERG25

17. C-4 methyl sterol oxidase (r_0240), EC 1.14.13.72
   NADPH + oxygen + zymosterol intermediate 1b => H2O + NADP(+) + zymosterol intermediate 1c  (cytoplasm)
   Genes: ERG25
   Evidence: PMID 22194828
   Note: model.S(601,216) curated (PR #222)

18. squalene epoxidase (NADP) (r_1011), EC 1.14.14.17
   H+ + NADPH + oxygen + squalene => (S)-2,3-epoxysqualene + H2O + NADP(+)  (endoplasmic reticulum)
   Genes: ERG1
   Evidence: PMID 10622712

19. squalene synthase (r_1012), EC 2.5.1.21
   2 farnesyl diphosphate + H+ + NADPH => 2 diphosphate + NADP(+) + squalene  (cytoplasm)
   Genes: ERG9